One subsystem of The Consensus Genome-Scale Metabolic Model of Yeast (hongzhonglu/digital_cell_course), a genome-scale metabolic model of Saccharomyces cerevisiae S288C: 33 reactions and 9 genes.

reaction | equation | compartment | EC | gene rule | PMID
glutathione transport | glutathione [cytoplasm] ⇌ glutathione [vacuole] | several | - | YCF1 [YDR135C] or BPT1 [YLL015W] | 10790694
glycogen vacuolar 'transport' via autophagy | glycogen [cytoplasm] → glycogen [vacuole] | several | - | - | 11486014
L-aspartate transport | H+ [vacuole] + L-aspartate [vacuole] → H+ [cytoplasm] + L-aspartate [cytoplasm] | several | - | AVT6 [YER119C] | 11274162
L-glutamate transport | H+ [vacuole] + L-glutamate [vacuole] → H+ [cytoplasm] + L-glutamate [cytoplasm] | several | - | AVT6 [YER119C] | 11274162
putrescine transport | H+ [vacuole] + putrescine [cytoplasm] ⇌ H+ [cytoplasm] + putrescine [vacuole] | several | - | TPO1 [YLL028W] or TPO4 [YOR273C] | 11171066
spermidine transport | H+ [vacuole] + spermidine [cytoplasm] ⇌ H+ [cytoplasm] + spermidine [vacuole] | several | - | TPO1 [YLL028W] or TPO4 [YOR273C] | 11171066
spermine transport | H+ [vacuole] + spermine [cytoplasm] ⇌ H+ [cytoplasm] + spermine [vacuole] | several | - | TPO2 [YGR138C] or TPO1 [YLL028W] or TPO4 [YOR273C] or TPO3 [YPR156C] | 11171066
glucose transport, vacuolar | D-glucose [cytoplasm] ⇌ D-glucose [vacuole] | several | - | VVS1 [YBR241C] | -
H+ diffusion | H+ [cytoplasm] ⇌ H+ [vacuole] | several | - | - | -
phosphate transport | phosphate [cytoplasm] ⇌ phosphate [vacuole] | several | - | PHO91 [YNR013C] | -
trehalose vacuolar transport | trehalose [cytoplasm] ⇌ trehalose [vacuole] | several | - | - | -
water diffusion | H2O [cytoplasm] ⇌ H2O [vacuole] | several | - | - | -
Probable metabolite transport protein YBR241C | D-fructose [cytoplasm] ⇌ D-fructose [vacuole] | several | - | VVS1 [YBR241C] | -
Probable metabolite transport protein YBR241C | D-galactose [cytoplasm] ⇌ D-galactose [vacuole] | several | - | VVS1 [YBR241C] | -
L-alanyl-L-glutamate transport in via proton symport | H+ [cytoplasm] + Ala-Glu [cytoplasm] ⇌ H+ [vacuole] + Ala-Glu [vacuole] | several | - | - | -
Ala-Thr transport via proton symport | H+ [cytoplasm] + Ala-Thr [cytoplasm] ⇌ H+ [vacuole] + Ala-Thr [vacuole] | several | - | - | -
Gly-Met transport via proton symport | H+ [cytoplasm] + Gly-Met [cytoplasm] ⇌ H+ [vacuole] + Gly-Met [vacuole] | several | - | - | -
Gly-Gln transport via proton symport | H+ [cytoplasm] + Gly-Gln [cytoplasm] ⇌ H+ [vacuole] + Gly-Gln [vacuole] | several | - | - | -
Ala-Gln transport via proton symport | H+ [cytoplasm] + Ala-Gln [cytoplasm] ⇌ H+ [vacuole] + Ala-Gln [vacuole] | several | - | - | -
Ala-His transport via proton symport | H+ [cytoplasm] + Ala-His [cytoplasm] ⇌ H+ [vacuole] + Ala-His [vacuole] | several | - | - | -
ala-L-asp-L transport via proton symport | H+ [cytoplasm] + Ala-Asp [cytoplasm] ⇌ H+ [vacuole] + Ala-Asp [vacuole] | several | - | - | -
Gly-Glu transport via proton symport (cytosol to vacuole) | H+ [cytoplasm] + Gly-Glu [cytoplasm] ⇌ H+ [vacuole] + Gly-Glu [vacuole] | several | - | - | -
L-methionine transport, vacuoluar | L-methionine [cytoplasm] ⇌ L-methionine [vacuole] | several | - | - | -
L-threonine transport, vacuoluar | L-threonine [cytoplasm] ⇌ L-threonine [vacuole] | several | - | - | -
Met-Ala transport via proton symport (cytosol to vacuole) | H+ [cytoplasm] + Met-Ala [cytoplasm] ⇌ H+ [vacuole] + Met-Ala [vacuole] | several | - | - | -
Ala-Leu transport via proton symport (cytosol to vacuole) | H+ [cytoplasm] + Ala-Leu [cytoplasm] ⇌ H+ [vacuole] + Ala-Leu [vacuole] | several | - | - | -
L-alanylglycine transport via proton antiport | H+ [cytoplasm] + Ala-Gly [cytoplasm] ⇌ H+ [vacuole] + Ala-Gly [vacuole] | several | - | - | -
Gly-Asn transport via proton symport | H+ [cytoplasm] + Gly-Asn [cytoplasm] ⇌ H+ [vacuole] + Gly-Asn [vacuole] | several | - | - | -
L-alanine transport in via proton symport | H+ [cytoplasm] + L-alanine [cytoplasm] ⇌ H+ [vacuole] + L-alanine [vacuole] | several | - | - | -
Glycine transport (vacuole) | H+ [cytoplasm] + L-glycine [cytoplasm] ⇌ H+ [vacuole] + L-glycine [vacuole] | several | - | - | -
ATP transport | ATP [cytoplasm] + ADP [vacuole] ⇌ ADP [cytoplasm] + ATP [vacuole] | several | 2.7.4.6 | - | -
D-mannose 6-phosphate transport | D-mannose 6-phosphate [cytoplasm] ⇌ D-mannose 6-phosphate [vacuole] | several | - | - | -
polyphosphate transport, v-c | H+ [vacuole] + polyphosphate [vacuole] ⇌ H+ [cytoplasm] + polyphosphate [cytoplasm] | several | - | - | -

Subsystem: Transport [c, v]